Cyanoamino acid metabolism - Paracoccus sp. AK26
KEGG pathway paak00460
Organism: Paracoccus sp. AK26 (Prokaryotes > Bacteria > Alphaproteobacteria > Paracoccus)
Projected from a reference pathway through KEGG orthologs, so not all of it need apply to this organism.
Class: Metabolism > Metabolism of other amino acids

Reactions:
- Formamide => Ammonia. Formamide + H2O <=> Formate + Ammonia (R00524, EC 3.5.1.49). Catalysed by formamidase: FIU66_14815.
- L-Asparagine => L-Aspartate. L-Asparagine + H2O <=> L-Aspartate + Ammonia (R00485, EC 3.5.1.1). Catalysed by L-asparaginase: FIU66_15865, FIU66_16660.
- 3-Cyano-L-alanine => gamma-Glutamyl-beta-cyanoalanine. 3-Cyano-L-alanine + L-Glutamate <=> gamma-Glutamyl-beta-cyanoalanine + H2O (R03970, EC 2.3.2.2). Catalysed by gamma-glutamyltranspeptidase / glutathione hydrolase: ggt (FIU66_00955).
- 3-Aminopropiononitrile => gamma-Glutamyl-beta-aminopropiononitrile. 3-Aminopropiononitrile + L-Glutamate <=> gamma-Glutamyl-beta-aminopropiononitrile + H2O (R03971, EC 2.3.2.2). Catalysed by gamma-glutamyltranspeptidase / glutathione hydrolase: ggt.
- Glycine <=> L-Serine. 5,10-Methylenetetrahydrofolate + Glycine + H2O <=> Tetrahydrofolate + L-Serine (R00945, EC 2.1.2.1). Catalysed by glycine hydroxymethyltransferase: FIU66_07450.
